Citric Acid Cycle in Gluconobacter oxydans 621H
Subsystem of EMBL GEMs Gluconobacter oxydans 621H, a genome-scale metabolic model of Gluconobacter oxydans 621H. It holds 9 reactions and 5 genes.
The model file names no subsystems; reactions are grouped by the subsystem or pathway that their identifiers have in BiGG, VMH, KEGG or MetaCyc, so a group may be only a fragment of its pathway.

reaction | equation | compartment | EC | gene rule | PMID
Oxoglutarate dehydrogenase (dihydrolipoamide S-succinyltransferase) | CoA + S Succinyldihydrolipoamide => Succinyl-CoA + Dihydrolipoamide | cytosol | 2.3.1.61 | - | -
Fumarase | Fumarate + H2O <=> L-Malate | cytosol | 4.2.1.2 | WP_011253166.1 | -
Malate dehydrogenase (ubiquinone 8 as acceptor) | L-Malate + Ubiquinone-8 => Oxaloacetate + Ubiquinol-8 | cytosol | - | WP_011253583.1 | -
Citrate synthase | Acetyl-CoA + H2O + Oxaloacetate => Citrate + CoA + H+ | cytosol | 2.3.3.3 | WP_011253512.1 | -
Aconitase | Citrate <=> Isocitrate | cytosol | 4.2.1.3 | WP_011252877.1 | -
Aconitase (half-reaction B, Isocitrate hydro-lyase) | Cis-Aconitate + H2O <=> Isocitrate | cytosol | 4.2.1.3 | WP_011252877.1 | -
Aconitase (half-reaction A, Citrate hydro-lyase) | Citrate <=> Cis-Aconitate + H2O | cytosol | 4.2.1.3 | WP_011252877.1 | -
Malate dehydrogenase (menaquinone 8 as acceptor) | L-Malate + Menaquinone 8 => Menaquinol 8 + Oxaloacetate | cytosol | - | WP_011253583.1 | -
2 oxoglutarate decarboxylase | 2-Oxoglutarate + H+ => CO2 + Succinic semialdehyde | cytosol | 4.1.1.71 | WP_011252451.1 | -